# Cardiolipin Biosynthesis CL(18:4(6Z,9Z,12Z,15Z)/18:2(9Z,12Z)/18:0/20:3(11Z,14Z,17Z)) (SMP0660460)

Organism: Rattus norvegicus
Category: Metabolite Pathway / Metabolic
Propagated by homology from SMP02

## Summary
Cardiolipin (CL) is an important component of the inner mitochondrial membrane where it constitutes about 20% of the total lipid composition. It is essential for the optimal function of numerous enzymes that are involved in mitochondrial energy metabolism (Wikipedia). Cardiolipin biosynthesis occurs mainly in the mitochondria, but there also exists an alternative synthesis route for CDP-diacylglycerol that takes place in the endoplasmic reticulum. This second route may supplement this pathway. All membrane-localized enzymes are coloured dark green in the image. First, dihydroxyacetone phosphate (or glycerone phosphate) from glycolysis is used by the cytosolic enzyme glycerol-3-phosphate dehydrogenase [NAD(+)] to synthesize sn-glycerol 3-phosphate. Second, the mitochondrial outer membrane enzyme glycerol-3-phosphate acyltransferase esterifies an acyl-group to the sn-1 position of sn-glycerol 3-phosphate to form 1-acyl-sn-glycerol 3-phosphate (lysophosphatidic acid or LPA). Third, the enzyme 1-acyl-sn-glycerol-3-phosphate acyltransferase converts LPA into phosphatidic acid (PA or 1,2-diacyl-sn-glycerol 3-phosphate) by esterifying an acyl-group to the sn-2 position of the glycerol backbone. PA is then transferred to the inner mitochondrial membrane to continue cardiolipin synthesis. Fourth, magnesium-dependent phosphatidate cytidylyltransferase catalyzes the conversion of PA into CDP-diacylglycerol. Fifth, CDP-diacylglycerol--glycerol-3-phosphate 3-phosphatidyltransferase synthesizes phosphatidylglycerophosphate (PGP). Sixth, phosphatidylglycerophosphatase and protein-tyrosine phosphatase dephosphorylates PGP to form phosphatidylglycerol (PG). Last, cardiolipin synthase catalyzes the synthesis of cardiolipin by transferring a phosphatidyl group from a second CDP-diacylglycerol to PG. It requires a divalent metal cation cofactor.

## References
PMID 15057822, PMID 22673903, PMID 15489334, PMID 15632090